gapfilled_cpd00009_c0 (C-CoMP-STC/GEM-mit1002): genome-scale metabolic model of an organism or community that the file does not name
File gapfilled_cpd00009_c0.xml in the GitHub repository C-CoMP-STC/GEM-mit1002.
kbase_compartment_data_c0: {'pH': 7, 'potential': 0, 'compartmentIndex': '0'}
kbase_compartment_data_e0: {'pH': 7, 'potential': 0, 'compartmentIndex': '0'}

The model has 2587 reactions, 1237 metabolites and 841 genes. Metabolites by compartment: cytosol 1175, extracellular 62.
The model file names no subsystems; reactions are grouped by the subsystem or pathway that their identifiers have in BiGG, VMH, KEGG or MetaCyc, so a group may be only a fragment of its pathway.

Subsystems (reactions, genes):
- Exchange and demand reactions: 1299, 0
- Reactions with no subsystem: 315, 235
- Purine metabolism: 79, 54
- Transport: 74, 88
- Pyrimidine metabolism: 71, 32
- Fatty acid biosynthesis: 35, 18
- Arginine and proline metabolism: 29, 31
- Alanine, aspartate and glutamate metabolism: 26, 28
- Glycine, serine and threonine metabolism: 25, 33
- Valine, leucine and isoleucine degradation: 23, 19
- Glycolysis / Gluconeogenesis: 23, 27
- Pentose phosphate pathway: 21, 14
- Phenylalanine, tyrosine and tryptophan biosynthesis: 20, 17
- Histidine metabolism: 18, 14
- Porphyrin and chlorophyll metabolism: 18, 18
- Folate biosynthesis: 17, 18
- Cysteine and methionine metabolism: 17, 20
- Pantothenate and CoA biosynthesis: 15, 12
- Pentose and glucuronate interconversions: 15, 9
- Fatty acid elongation: 15, 11
- Valine, leucine and isoleucine biosynthesis: 15, 10
- Galactose metabolism: 15, 6
- Fructose and mannose metabolism: 14, 5
- Glyoxylate and dicarboxylate metabolism: 14, 15
- Lipopolysaccharide biosynthesis: 13, 13
- Pyruvate metabolism: 13, 16
- Citrate cycle (TCA cycle): 12, 12
- Nicotinate and nicotinamide metabolism: 12, 15
- Fatty Acid Degradation: 12, 17
- Lysine biosynthesis: 12, 10
- Phenylalanine metabolism: 11, 16
- Propanoate metabolism: 11, 14
- Ubiquinone and other terpenoid-quinone biosynthesis: 11, 12
- Amino sugar and nucleotide sugar metabolism: 11, 9
- Lysine degradation: 10, 2
- biotin biosynthesis I: 10, 7
- Starch and sucrose metabolism: 9, 7
- Riboflavin metabolism: 9, 6
- One carbon pool by folate: 9, 9
- Terpenoid backbone biosynthesis: 9, 9
- Butanoate metabolism: 9, 7
- Vitamin B6 metabolism: 8, 8
- Benzoate degradation: 8, 6
- Peptidoglycan biosynthesis: 7, 6
- Methane metabolism: 7, 5
- Thiamine metabolism: 7, 4
- Biotin metabolism: 7, 5
- Glutathione metabolism: 6, 17
- Streptomycin biosynthesis: 6, 7
- Nitrogen metabolism: 6, 5
- molybdenum cofactor biosynthesis: 6, 5
- beta-Alanine metabolism: 5, 4
- Tryptophan metabolism: 5, 3
- Glycerophospholipid metabolism: 5, 3
- Glycerolipid metabolism: 5, 8
- Tyrosine metabolism: 4, 2
- Carbon fixation in photosynthetic organisms: 4, 3
- Inositol phosphate metabolism: 3, 1
- D-Alanine metabolism: 3, 3
- superpathway of chorismate metabolism: 3, 5
- Sulfur metabolism: 3, 7
- Synthesis and degradation of ketone bodies: 3, 4
- Naphthalene degradation: 3, 0
- 2-methylcitrate cycle II: 3, 0
- glycerol-3-phosphate to cytochrome bo oxidase electron transfer: 2, 1
- Taurine and hypotaurine metabolism: 2, 2
- Aminobenzoate degradation: 2, 4
- Carbon fixation pathways in prokaryotes: 2, 3
- Geraniol degradation: 2, 2
- D-Glutamine and D-glutamate metabolism: 2, 2
- adenosylcobalamin biosynthesis II (aerobic): 2, 2
- aerobic respiration I (cytochrome c): 2, 8
- long-chain fatty acid activation: 2, 7
- thiazole biosynthesis II (aerobic bacteria): 2, 2
- bis(guanylyl molybdenum cofactor) biosynthesis: 2, 1
- L-histidine degradation II: 2, 0
- catechol degradation to beta-ketoadipate: 2, 0
- Biosynthesis of siderophore group nonribosomal peptides: 1, 2
- superpathway of (Kdo)2-lipid A biosynthesis: 1, 1
- (aminomethyl)phosphonate degradation: 1, 1
- 2-deoxy-D-glucose 6-phosphate degradation: 1, 2
- sporopollenin precursors biosynthesis: 1, 1
- Cyanoamino acid metabolism: 1, 4
- L-lysine biosynthesis I: 1, 1
- glycerol degradation I: 1, 1
- superpathway of phospholipid biosynthesis I (bacteria): 1, 1
- 1,3-propanediol biosynthesis (engineered): 1, 1
- superoxide radicals degradation: 1, 2
- Aminoacyl-tRNA biosynthesis: 1, 1
- rubber biosynthesis: 1, 1
- glycerol degradation V: 1, 1
- formaldehyde oxidation II (glutathione-dependent): 1, 1
- heterolactic fermentation: 1, 1
- ATP biosynthesis: 1, 9
- superpathway of methylglyoxal degradation: 1, 3
- Biosynthesis of unsaturated fatty acids: 1, 1
- ophiobolin F biosynthesis: 1, 1
- enterobacterial common antigen biosynthesis: 1, 1
- phenylmercury acetate degradation: 1, 1
- L-valine degradation I: 1, 1
- Styrene degradation: 1, 1
- superpathway of histidine, purine, and pyrimidine biosynthesis: 1, 1
- 9-decynoate biosynthesis: 1, 1
- sedoheptulose bisphosphate bypass: 1, 1
- pentose phosphate pathway (oxidative branch) I: 1, 1
- beta-alanine biosynthesis II: 1, 1
- superpathway of fucose and rhamnose degradation: 1, 1
- thiamine diphosphate biosynthesis I (E. coli): 1, 1
- cytidylyl molybdenum cofactor biosynthesis: 1, 1
- prenylated FMNH2 biosynthesis: 1, 1
- biotin biosynthesis II: 1, 1
- thiazole biosynthesis I (facultative anaerobic bacteria): 1, 1
- guanylyl molybdenum cofactor biosynthesis: 1, 1
- pyruvate fermentation to acetate and lactate I: 1, 3
- methylerythritol phosphate pathway I: 1, 1
- lipoate biosynthesis and incorporation III (Bacillus): 1, 1
- glycogen degradation I: 1, 1
- L-lysine degradation VII: 1, 0
- Tropane, piperidine and pyridine alkaloid biosynthesis: 1, 0
- Toluene degradation: 1, 0
- pyrimidine deoxyribonucleosides degradation: 1, 0
- superpathway of L-arginine, putrescine, and 4-aminobutanoate degradation: 1, 0
- alginate degradation: 1, 0
- pyruvate fermentation to propanoate I: 1, 0
- superpathway of pentose and pentitol degradation: 1, 0

Biomass reaction GramNegativeBiomass: 0.031 DNA + 0.563 Protein + 0.21 mRNA + 0.00280458 CoA + 0.00280458 ACP + 0.00280458 NAD + 0.00280458 NADP + 0.00280458 K+ + 0.00280458 Mg + 0.00280458 fe3 + 0.00280458 Ca2+ + 0.00280458 Cl- + 0.00280458 Co2+ + 0.00280458 Cu2+ + 0.00280458 FAD + 0.00280458 Fe2+ + 0.00280458 Mn2+ + 0.00280458 Sulfate + 0.00280458 Zn2+ + 0.00280458 Pyridoxal phosphate + 0.00280458 Riboflavin + 0.00280458 S-Adenosyl-L-methionine + 0.00280458 10-Formyltetrahydrofolate + 0.00280458 Tetrahydrofolate + 0.00280458 5-Methyltetrahydrofolate + 0.00280458 GSH + 0.00280458 Heme + 0.00280458 Siroheme + 0.00280458 Spermidine + 0.00280458 Putrescine + 0.00280458 TPP + 0.00280458 Ubiquinone-8 + 0.00280458 2-Demethylmenaquinone 8 + 0.00280458 Menaquinone 8 + 0.00280458 Calomide + 0.00280458 BIOT + 0.00280458 UDP-N-acetylglucosamine + 0.00280458 FMN + 0.0311018 Stearoylcardiolipin (B. subtilis) + 0.0311018 Phosphatidylglycerol dioctadecanoyl + 0.0311018 phosphatidylethanolamine dioctadecanoyl + 0.0250024 core oligosaccharide lipid A + 0.0250024 Bactoprenyl diphosphate + 0.0250024 Peptidoglycan polymer (n subunits) + 40 ATP + 40 H2O => 0.00280458 apo-ACP + 39.9972 Phosphate + 0.00280458 Dimethylbenzimidazole + 0.00280458 Cobinamide + 0.0250024 Peptidoglycan polymer (n-1 subunits) + 40 ADP + 40 H+ + Biomass